38289.55 (emmamglass/Bacterial_Pathogens_GENRE_Database): Fructose and mannose metabolism
Organism: Corynebacterium jeikeium
10 reactions and 12 genes.
The model file names no subsystems; reactions are grouped by the subsystem or pathway that their identifiers have in BiGG, VMH, KEGG or MetaCyc, so a group may be only a fragment of its pathway.
Identifiers like coa:DR71_1701 are KEGG genes, often of other species, which seem to stand in for this genome's matching genes.

1. D-Allose-6-Phosphate Aldose-Ketose-Isomerase, EC 5.3.1.-
   D-Allose 6-phosphate ⇌ Allulose 6-phosphate  (cytosol)
   Genes: coa:DR71_1701

2. beta-D-Fructan fructohydrolase, EC 3.2.1.80
   Levan + H2O ⇌ D-Fructose  (cytosol)
   Genes: marf:CJ739_2575

3. Protein-N(pai)-phosphohistidine:sugar N(pai)-phosphotransferase, EC 2.7.1.69
   D-Fructose + Protein N-pros-phosphohistidine ⇌ D-fructose-1-phosphate + Protein histidine  (cytosol)
   Genes: coa:DR71_2073

4. D-Fructose 1-phosphate D-glyceraldehyde-3-phosphate-lyase, EC 4.1.2.13
   D-fructose-1-phosphate ⇌ D-Glyceraldehyde + Glycerone-phosphate  (cytosol)
   Genes: coa:DR71_876

5. Fructose-1-Phosphate Kinase, EC 2.7.1.56
   ATP + D-fructose-1-phosphate ⇌ ADP + H+ + D-fructose-1,6-bisphosphate  (cytosol)
   Genes: coa:DR71_2074

6. Protein-N(pai)-phosphohistidine:sugar N(pai)-phosphotransferase, EC 2.7.1.69
   D-Mannitol + Protein N-pros-phosphohistidine ⇌ 1-O-phosphonato-D-mannitol + Protein histidine  (cytosol)
   Genes: dat:HRM2_08670

7. Mannose-1-Phosphate Guanylyltransferase, EC 2.7.7.13
   D-Mannose1-phosphate + GTP → PPi + GDP-mannose  (cytosol)
   Genes: coa:DR71_1587

8. D-Mannose 6-phosphate 1,6-phosphomutase, EC 5.4.2.8
   D-Mannose1-phosphate ⇌ D-mannose-6-phosphate  (cytosol)
   Genes: coa:DR71_1161 or coa:DR71_1591

9. D-mannose-6-phosphate aldose-ketose-isomerase, EC 5.3.1.8
   D-mannose-6-phosphate ⇌ 6-O-phosphonato-beta-D-fructofuranose  (cytosol)
   Genes: sna:Snas_6008 or coa:DR71_1594

10. Diphosphate:Beta-D-Fructose-6-Phosphate 1-Phosphotransferase, EC 2.7.1.90
   PPi + 6-O-phosphonato-beta-D-fructofuranose ⇌ Phosphate + H+ + 1,6-di-O-phosphonato-beta-D-fructofuranose  (cytosol)
   Genes: coa:DR71_1908

Genes: coa:DR71_1701, marf:CJ739_2575, coa:DR71_2073, coa:DR71_1587, coa:DR71_876, coa:DR71_2074, sna:Snas_6008, coa:DR71_1594, dat:HRM2_08670, coa:DR71_1908, coa:DR71_1161, coa:DR71_1591